33945.8 (emmamglass/ProbioticsAndWomensHealth): Methane metabolism
Organism: Enterococcus avium
7 reactions and 22 genes.
The model file names no subsystems; reactions are grouped by the subsystem or pathway that their identifiers have in BiGG, VMH, KEGG or MetaCyc, so a group may be only a fragment of its pathway.
Identifiers like eav:EH197_09435 are KEGG genes, often of other species, which seem to stand in for this genome's matching genes.

reaction | equation | compartment | EC | gene rule | PMID
D-Arabino-Hex-3-Ulose-6-Phosphate Isomerase | D-arabino-6-Phospho-hex-3-ulose <-> D-fructose-6-phosphate | cytosol | 5.3.1.27 | eav:EH197_09435 or egv:EGCR1_06900 or mcub:MCBB_0119 or eav:EH197_17125 or efm:M7W_1509 or sah:SaurJH1_2813 or eav:EH197_05790 | -
Fructose-1,6-Bisphosphatase, Putative / D-Fructose-1,6-Bisphosphate 1-Phosphohydrolase, Putative / Fbpase, Putative | H2O + D-fructose-1,6-bisphosphate <-> Phosphate + D-fructose-6-phosphate | cytosol | 3.1.3.11 | eav:EH197_10990 | -
Phosphofructokinase | ATP + D-fructose-6-phosphate <-> ADP + H+ + D-fructose-1,6-bisphosphate | cytosol | 2.7.1.11 | eav:EH197_16515 | -
Fructose-Bisphosphate Aldolase, Putative | Glycerone-phosphate + Glyceraldehyde3-phosphate <-> D-fructose-1,6-bisphosphate | cytosol | 4.1.2.13 | eav:EH197_13540 or eav:EH197_13730 or eav:EH197_05405 or eav:EH197_02665 or eav:EH197_06300 or eav:EH197_20880 or egv:EGCR1_11265 or eav:EH197_22625 or eav:EH197_22630 | -
Formate dehydrogenase (NADP+) | NADP + Formate -> NADPH + CO2 | cytosol | 1.17.1.10, 1.2.1.43 | dsa:Desal_1735 | -
5,10-methylenetetrahydromethanopterin:glycine hydroxymethyltransferase | H4MPT + L-Serine <-> 5,10-Methylenetetrahydromethanopterin + H2O + Glycine | cytosol | 2.1.2.-, 2.1.2.1 | aji:C0Z10_10315 or eav:EH197_19490 | -
(2S)-Lactyl-2-Diphospho-5'-Guanosine:7,8-Didemethyl-8-Hydroxy-5-Deazariboflavin Lactylphosphotransferase | 7,8-didemethyl-8-hydroxy-5-deazariboflavin + lactyl-(2)-diphospho-(5')-guanosine -> 10-[(2S,3S,4R)-5-{[(1S)-1-carboxylatoethyl phosphonato]oxy}-2,3,4-trihydroxypentyl]-8-hydroxy- 2,4-dioxo-2H,3H,4H,10H-pyrimido[4,5-b]quinolin-3-ide + H+ + GMP | cytosol | 2.7.8.28 | msj:MSSAC_0660 | -